One subsystem of AGORA2 Actinomyces johnsonii F0510, a genome-scale metabolic model of Actinomyces johnsonii F0510, version 2.01: 5 reactions and 5 genes.

1. Ferroxidase, EC 1.16.3.1
   4 Fe2+ + 4 H+ + O2 -> 4 Fe3+ + 2 H2O  (cytosol)
   Genes: HMPREF1549_RS00270
   MetaNetX MNXR2250

2. GTP diphosphokinase, EC 2.7.6.5
   ATP + GTP -> AMP + Guanosine 3-diphosphate 5-triphosphate + H+  (cytosol)
   Genes: HMPREF1549_RS14355
   MetaNetX MNXR69192

3. 5-Nucleotidase (dTMP), EC 3.1.3.35, 3.1.3.5, 3.1.3.89
   H2O + NMN -> phosphate + N-Ribosylnicotinamide  (cytosol)
   Genes: HMPREF1549_RS06175 or HMPREF1549_RS05565
   MetaNetX MNXR15016

4. Riboflavin Kinase, EC 2.7.1.26
   ATP + Riboflavin -> ADP + FMN + H+  (cytosol)
   Genes: HMPREF1549_RS13205 and HMPREF1549_RS13205
   KEGG R00549; MetaNetX MNXR103429

5. FMN Adenylyltransferase, EC 2.7.7.2
   ATP + FMN + H+ -> FAD + Diphosphate  (cytosol)
   Genes: HMPREF1549_RS13205 and HMPREF1549_RS13205
   Rhea 17240; KEGG R00161; MetaNetX MNXR95501

Genes: HMPREF1549_RS00270, HMPREF1549_RS13205, HMPREF1549_RS14355, HMPREF1549_RS06175, HMPREF1549_RS05565

Subsystem: Vitamin B2 metabolism